One subsystem of KBase model GCF_000220625.1, a genome-scale metabolic model of Capnocytophaga canimorsus Cc5: 7 reactions and 6 genes.
The model file names no subsystems; reactions are grouped by the subsystem or pathway that their identifiers have in BiGG, VMH, KEGG or MetaCyc, so a group may be only a fragment of its pathway.

- H2O + Maltose => 2 D-Glucose in the cytosol. maltose glucohydrolase (EC 3.2.1.20), encoded by CCAN_RS09725.
- Phosphate + TRHL <=> D-Glucose + beta-D-Glucose 1-phosphate in the cytosol. alpha,alpha-Trehalose:orthophosphate beta-D-glucosyltransferase (EC 2.4.1.64), encoded by CCAN_RS10585 and CCAN_RS10860.
- Phosphate + Maltose <=> D-Glucose + beta-D-Glucose 1-phosphate in the cytosol. Maltose:phosphate 1-beta-D-glucosyltransferase (EC 2.4.1.8), encoded by CCAN_RS10585 and CCAN_RS10860.
- D-Glucose + D-glucose-6-phosphate => H2O + Trehalose 6-phosphate in the cytosol. alpha,alpha-Trehalose-6-phosphate phosphoglucohydrolase (EC 3.2.1.122, 3.2.1.93), no gene assigned.
- beta-D-Glucose 1-phosphate <=> beta-D-Glucose 6-phosphate in the cytosol. beta-D-Glucose 1-phosphate 1,6-phosphomutase (EC 5.4.2.6), encoded by CCAN_RS10605 and CCAN_RS10865.
- H2O + CELB => 2 beta-D-Glucose in the cytosol. cellobiose glucohydrolase (EC 3.2.1.21), encoded by CCAN_RS06640.
- H2O + CELB => 2 D-Glucose in the cytosol. cellobiose glucohydrolase (EC 3.2.1.21, 3.2.1.74), encoded by CCAN_RS06640.

Subsystem: Starch and sucrose metabolism